blankName (saracardoso/Metabolic_Models): Cholesterol biosynthesis 2
Organism: Homo sapiens
4 reactions and 3 genes.

reaction | equation | compartment | EC | gene rule | PMID
MAR01533 | 5alpha-cholesta-7,24-dien-3beta-ol + H+ + NADPH → lathosterol + NADP+ | cytosol | 1.3.1.72 | DHCR24 | 7946524
MAR01557 | H+ + lathosterol + NADH + O2 → 2 H2O + NAD+ + provitamin D3 | cytosol | 1.14.21.6 | SC5D | 11731337, 7946524
MAR01565 | H+ + NADPH + provitamin D3 → cholesterol + NADP+ | cytosol | 1.3.1.21 | DHCR7 | 15670717, 7946524, 9465114 Closed in the default model.
MAR01558 | H+ + lathosterol + NADPH + O2 → 2 H2O + NADP+ + provitamin D3 | cytosol | 1.14.21.6 | SC5D | 11731337, 7946524 Closed in the default model.